Alternate Carbon Metabolism in Saccharomyces cerevisiae S288C
Subsystem of Results_151006_Aerobic_0.25_iMM904_NADcorrected_1127_FTHFLm_g_m_n_c (tlawrence3/Tasmanian-Devil), a genome-scale metabolic model of Saccharomyces cerevisiae S288C. It holds 31 reactions and 48 genes.
The model file names no subsystems; reactions are grouped by the subsystem or pathway that their identifiers have in BiGG, VMH, KEGG or MetaCyc, so a group may be only a fragment of its pathway.

1. 1 3 beta glucan synthase (R_13GS)
   UDPglucose → 1 3 beta D Glucan + UMP  (cytosol)
   Genes: ((ELO2 and GSC2) and GAS2) or ((ELO2 and GSC2) and GAS3) or ((ELO2 and FKS3) and GAS3) or ((ELO2 and FKS1) and GAS4) or ((ELO2 and FKS3) and GAS4) or ((ELO2 and GSC2) and GAS5) or ((ELO2 and FKS1) and GAS5) or ((ELO2 and FKS3) and GAS5) or ((ELO2 and FKS1) and GAS2) or ((ELO2 and FKS3) and GAS2) or ((ELO2 and GSC2) and GAS4) or ((ELO2 and FKS1) and GAS3) or ((ELO2 and GSC2) and GAS1) or ((ELO2 and FKS1) and GAS1) or ((ELO2 and FKS3) and GAS1)

2. Acetaldehyde condensation (R_ACALDCD)
   2 Acetaldehyde → R Acetoin  (cytosol)
   Genes: PDC1 or PDC6 or PDC5

3. Adenosine hydrolase (R_ADNUC), EC 3.2.2.1, 3.2.2.7, 3.2.2.8
   Adenosine → Adenine + D_Ribose  (cytosol)
   Genes: URH1

4. Ribokinase (R_RBK), EC 2.7.1.15
   D_Ribose → alpha D Ribose 5 phosphate  (cytosol)
   Genes: RBK1

5. Phosphopentomutase (R_PPM), EC 5.4.2, 5.4.2.2, 5.4.2.7
   alpha D Ribose 1 phosphate ⇌ alpha D Ribose 5 phosphate  (cytosol)
   Genes: PGM1 or PGM2

6. Aldehyde dehydrogenase (acetaldehyde, NADP) (R_ALDD2y), EC 1.2.1.-, 1.2.1.4, 1.2.1.5
   Acetaldehyde → Acetate  (cytosol)
   Genes: ALD6

7. D lactate dehydrogenase  cytosolicmitochondrial (R_D_LACDcm)
   D_Lactate → Pyruvate  (cytosol)
   Genes: (CYC1 and DLD1) or (CYC7 and DLD1) or (CYC1 and DLD3) or (CYC7 and DLD3)

8. Endopolygalacturonase  extracellular (R_EPGALURSe)
   Pectin → D_Galacturonate  (extracellular space)
   Genes: PGU1

9. Glucosamine-6-phosphate deaminase (R_G6PDA), EC 3.5.99.6
   D Glucosamine 6 phosphate → D Fructose 6 phosphate  (cytosol)

10. Mannose-6-phosphate isomerase (R_MAN6PI), EC 5.3.1.8
   D Mannose 6 phosphate ⇌ D Fructose 6 phosphate  (cytosol)
   Genes: PMI40

11. A-galactosidase (melibiose) (R_GALS3), EC 3.2.1.22
   Melibiose → D_Galactose + D_Glucose  (cytosol)
   Genes: YBR184W

12. Glucan 1 4 alpha glucosidase  vacuole (R_GLCGSDv)
   Glycogen → D_Glucose  (vacuole)
   Genes: SGA1

13. Glycogen synthase  UDPGlc (R_GLCS2)
   UDPglucose → Glycogen + UMP  (cytosol)
   Genes: (GLG1 and GSY2) or (GLG1 and GSY1) or (GLG2 and GSY1) or (GLG2 and GSY2)

14. Glucan 1 4 alpha glucosidase (R_GLCGSD)
   Glycogen → D_Glucose  (cytosol)
   Genes: GDB1

15. Glycogen  starch  synthase (R_GLYGS)
   UDPglucose → 1 4 alpha D Glucosyl n + UMP  (cytosol)
   Genes: (GLG1 and GSY1) or (GLG2 and GSY1) or (GLG1 and GSY2) or (GLG2 and GSY2)

16. 1 4 alpha glucan branching enzyme (R_GBEZ)
   1 4 alpha D Glucosyl n → Glycogen  (cytosol)
   Genes: GLC3

17. Hexokinase (D-mannose:ATP) (R_HEX4), EC 2.7.1.1, 2.7.1.7
   D_Mannose → D Mannose 6 phosphate  (cytosol)
   Genes: HXK1 or HXK2

18. Phosphomannomutase (R_PMANM), EC 5.4.2.8
   D Mannose 1 phosphate ⇌ D Mannose 6 phosphate  (cytosol)
   Genes: SEC53

19. Hexokinase (D-fructose:ATP) (R_HEX7), EC 2.7.1.1, 2.7.1.4
   D_Fructose → D Fructose 6 phosphate  (cytosol)
   Genes: HXK1 or HXK2

20. Lactaldehyde dehydrogenase (R_LCADi), EC 1.2.1.22
   L_Lactaldehyde → L_Lactate  (cytosol)

21. L sorbitol dehydrogenase  L sorbose producing (R_SBTD_L), EC 1.1.1.14
   L_Sorbitol → L_Sorbose  (cytosol)
   Genes: SOR1

22. Alpha alpha trehalase  vacuolar (R_TREHv), EC 3.2.1.28
   Trehalose → 2 D_Glucose  (vacuole)
   Genes: ATH1

23. UDPglucose 4-epimerase (R_UDPG4E), EC 5.1.3.2
   UDPglucose ⇌ UDPgalactose  (cytosol)
   Genes: GAL10

24. UDPglucose--hexose-1-phosphate uridylyltransferase (R_UGLT), EC 2.7.7.12
   alpha D Galactose 1 phosphate + UDPglucose ⇌ D Glucose 1 phosphate + UDPgalactose  (cytosol)
   Genes: GAL7

25. Phosphoglucomutase (R_PGMT), EC 5.4.2.2, 5.4.2.5, 5.4.2.8
   D Glucose 1 phosphate ⇌ D Glucose 6 phosphate  (cytosol)
   Genes: PGM1 or PGM2

26. Alpha,alpha-trehalose-phosphate synthase (UDP-forming) (R_TRE6PS), EC 2.4.1.15
   D Glucose 6 phosphate + UDPglucose → alpha alpha Trehalose 6 phosphate + UMP  (cytosol)
   Genes: (TPS1 and TPS2 and TSL1) or (TPS1 and TPS2 and TPS3)

27. Trehalose-phosphatase (R_TRE6PP), EC 3.1.3.12
   alpha alpha Trehalose 6 phosphate → Trehalose  (cytosol)
   Genes: (TPS1 and TPS2 and TSL1) or (TPS1 and TPS2 and TPS3)

28. Alpha,alpha-trehalase (R_TREH), EC 3.2.1.28
   Trehalose → 2 D_Glucose  (cytosol)
   Genes: NTH1 or NTH2

29. Xylulokinase (R_XYLK), EC 2.7.1.17
   D_Xylulose → D Xylulose 5 phosphate  (cytosol)
   Genes: XKS1

30. Glycerol-3-phosphatase (R_G3PT), EC 3.1.3.2, 3.1.3.21
   Glycerol 3 phosphate → Glycerol  (cytosol)
   Genes: GPP2 or GPP1

31. Glycerol kinase (R_GLYK), EC 2.7.1.30
   Glycerol → Glycerol 3 phosphate  (cytosol)
   Genes: GUT1

Genes: ELO2, GSC2, GAS2, GAS3, FKS3, FKS1, GAS4, GAS5, GAS1, PDC1, PDC6, PDC5, URH1, ALD6, CYC1, DLD1, CYC7, DLD3, PGU1, GPP2, GPP1, YBR184W, GLC3, GDB1, SGA1, GLG1, GSY2, GSY1, GLG2, GUT1, HXK1, HXK2, PMI40, PGM1, PGM2, SEC53, RBK1, SOR1, TPS1, TPS2, TSL1, TPS3, NTH1, NTH2, ATH1, GAL10, GAL7, XKS1